AGORA2 Escherichia coli H30: genome-scale metabolic model of Escherichia coli H30 (version 2.01)
AGORA2 reconstructs the metabolism of human-associated microbes: drafts from KBase/ModelSEED refined with the DEMETER pipeline (Heinken et al. 2023, PMID 36658342).

The model has 3577 reactions, 3124 metabolites and 1365 genes. Metabolites by compartment: cytosol 2014, extracellular space 555, periplasm 555.

Subsystems (reactions, genes):
- Transport, periplasmatic: 1140, 0
- Exchange/demand reaction: 575, 120
- Glycerophospholipid metabolism: 205, 72
- Drug metabolism: 184, 5
- Fatty acid synthesis: 132, 13
- Nucleotide interconversion: 86, 72
- Arginine and proline metabolism: 45, 73
- Cell wall biosynthesis: 39, 36
- Reactions with no subsystem: 39, 21
- Pyruvate metabolism: 35, 66
- Glycolysis/gluconeogenesis: 35, 59
- Xenobiotics metabolism: 35, 38
- Phenylalanine metabolism: 33, 37
- Valine, leucine, and isoleucine metabolism: 32, 37
- Fructose and mannose metabolism: 32, 56
- Methionine and cysteine metabolism: 30, 41
- Lipopolysaccharide biosynthesis: 30, 31
- Pentose phosphate pathway: 29, 35
- Folate metabolism: 29, 31
- Ubiquinone and other terpenoid-quinone biosynthesis: 28, 18
- Pentose and glucuronate interconversions: 27, 43
- Starch and sucrose metabolism: 27, 28
- Citric acid cycle: 24, 36
- Flavonoid, isoflavonoid, and polyphenol metabolism: 24, 21
- Pyrimidine synthesis: 23, 22
- Lysine metabolism: 21, 23
- Fatty acid oxidation: 21, 23
- Vitamin B12 metabolism: 21, 16
- Glycine, serine, alanine, and threonine metabolism: 21, 32
- NAD metabolism: 20, 26
- Biotin metabolism: 19, 13
- Terpenoid backbone biosynthesis: 19, 16
- Propanoate metabolism: 18, 33
- Tryptophan metabolism: 18, 27
- Aminosugar metabolism: 18, 29
- Peptide metabolism: 18, 9
- Histidine metabolism: 17, 21
- Pyrimidine catabolism: 16, 18
- Glyoxylate and dicarboxylate metabolism: 16, 37
- Purine catabolism: 16, 21
- Miscellaneous: 16, 31
- Vitamin B6 metabolism: 15, 22
- Vitamin B2 metabolism: 15, 20
- Thiamine metabolism: 15, 22
- Galactose metabolism: 15, 21
- Alanine and aspartate metabolism: 14, 20
- CoA synthesis: 13, 12
- Purine synthesis: 13, 13
- Sphingolipid metabolism: 13, 8
- Glutathione metabolism: 12, 22
- Glutamate metabolism: 12, 20
- Sulfur metabolism: 12, 21
- Inositol phosphate metabolism: 11, 10
- Tyrosine metabolism: 9, 16
- Urea cycle: 9, 17
- Heme synthesis: 9, 11
- Ascorbate and aldarate metabolism: 8, 10
- Butanoate metabolism: 8, 7
- Beta-alanine metabolism: 8, 18
- N-glycan degradation: 8, 9
- Nitrogen metabolism: 7, 6
- Bile acid metabolism: 6, 2
- Plant polysaccharide degradation: 6, 5
- Nucleotide sugar metabolism: 6, 6
- Others: 6, 8
- Methane metabolism: 5, 6
- Cholesterol metabolism: 5, 6
- O-glycan degradation: 5, 3
- Naphthalene degradation: 5, 3
- Unassigned: 5, 9
- Aminobenzoate degradation: 4, 5
- Nucleotide salvage pathway: 4, 6
- Phenylpropanoid biosynthesis: 4, 2
- Squalene and cholesterol synthesis: 4, 7
- Geraniol degradation: 4, 8
- Vitamin A metabolism: 4, 9
- Fluorobenzoate degradation: 3, 1
- Benzoate degradation: 3, 2
- Tetrahydrobiopterin metabolism: 3, 2
- Primary amine metabolism: 3, 4
- Fatty acid biosynthesis: 3, 2
- Taurine and hypotaurine metabolism: 3, 7
- ROS detoxification: 3, 12
- Polycyclic aromatic hydrocarbon degradation: 2, 1
- Zeatin biosynthesis: 2, 2
- Toluene degradation: 2, 3
- Atrazine degradation: 2, 2
- Oxidative phosphorylation: 2, 3
- Steroid metabolism: 2, 4
- Biosynthesis of siderophore group nonribosomal peptides: 2, 3
- Polyketide sugar unit biosynthesis: 2, 2
- Diterpenoid biosynthesis: 2, 1
- tRNA Charging: 2, 3
- Bile acid synthesis: 2, 7
- Histone phosphorylation: 2, 5
- Limonene and pinene degradation: 2, 2
- CoA catabolism: 2, 3
- Isoquinoline alkaloid biosynthesis: 2, 3
- Selenoamino acid metabolism: 2, 4
- Carbon fixation pathways in prokaryotes: 1, 4
- Glycine, serine and threonine metabolism: 1, 1
- Transport, extracellular: 1, 0
- C5-branched dibasic acid metabolism: 1, 2
- Nicotine degradation: 1, 1
- Heparan sulfate degradation: 1, 2
- Glycosphingolipid metabolism: 1, 2
- Arachidonic acid metabolism: 1, 2
- D-Arginine and D-ornithine metabolism: 1, 2
- Cyanoamino acid metabolism: 1, 2
- Lipoate metabolism: 1, 1
- Carbon fixation in photosynthetic organisms: 1, 1